One subsystem of CA1 (SystemsBioinformatics/pub-data), a genome-scale metabolic model of Pseudomonas putida KT2440: 3 reactions and 11 genes.
The model file names no subsystems; reactions are grouped by the subsystem or pathway that their identifiers have in BiGG, VMH, KEGG or MetaCyc, so a group may be only a fragment of its pathway.

1. L-arginine transport via ABC system, EC 3.6.3.21
   ATP [cytosol] + H2O [cytosol] + L-Arginine [extracellular space] -> ADP [cytosol] + Phosphate [cytosol] + H+ [cytosol] + L-Arginine [cytosol]
   Genes: PP_4425 or (PP_0656 and PP_5022) or (PP_1895 and PP_4955)
   Note: RHEA: 29879;29880;29881;29882
MetaNetX (MNX) Equation: MNXR785
BioCyc: META:ABC-4-RXN

2. L-lysine transport via ABC system, EC 3.6.3.21
   ATP [cytosol] + H2O [cytosol] + L-Lysine [extracellular space] -> ADP [cytosol] + Phosphate [cytosol] + H+ [cytosol] + L-Lysine [cytosol]
   Genes: PP_4425
   Note: RHEA: 29887;29888;29889;29890
MetaNetX (MNX) Equation: MNXR3354
BioCyc: META:ABC-3-RXN

3. L-threonine transport via ABC system
   ATP [cytosol] + H2O [cytosol] + L-Threonine [extracellular space] -> ADP [cytosol] + Phosphate [cytosol] + H+ [cytosol] + L-Threonine [cytosol]
   Genes: (PP_0618 and PP_2748) or (PP_0615 and PP_0618 and PP_0619 and PP_2767 and PP_2769)
   Note: MetaNetX (MNX) Equation: MNXR5066

Subsystem: ATP-driven transport